Cardiolipin Biosynthesis CL(i-15:0/i-18:0/21:0/a-25:0) (PW551582)

Organism: Mus musculus
Category: Metabolic
Propagated by homology from PW484826

Description
Cardiolipin (CL) is an important component of the inner mitochondrial membrane where it constitutes about 20% of the total lipid composition. It is essential for the optimal function of numerous enzymes that are involved in mitochondrial energy metabolism (Wikipedia). Cardiolipin biosynthesis occurs mainly in the mitochondria, but there also exists an alternative synthesis route for CDP-diacylglycerol that takes place in the endoplasmic reticulum. This second route may supplement this pathway. All membrane-localized enzymes are coloured dark green in the image. First, dihydroxyacetone phosphate (or glycerone phosphate) from glycolysis is used by the cytosolic enzyme glycerol-3-phosphate dehydrogenase [NAD(+)] to synthesize sn-glycerol 3-phosphate. Second, the mitochondrial outer membrane enzyme glycerol-3-phosphate acyltransferase esterifies an acyl-group to the sn-1 position of sn-glycerol 3-phosphate to form 1-acyl-sn-glycerol 3-phosphate (lysophosphatidic acid or LPA). Third, the enzyme 1-acyl-sn-glycerol-3-phosphate acyltransferase converts LPA into phosphatidic acid (PA or 1,2-diacyl-sn-glycerol 3-phosphate) by esterifying an acyl-group to the sn-2 position of the glycerol backbone. PA is then transferred to the inner mitochondrial membrane to continue cardiolipin synthesis. Fourth, magnesium-dependent phosphatidate cytidylyltransferase catalyzes the conversion of PA into CDP-diacylglycerol. Fifth, CDP-diacylglycerol--glycerol-3-phosphate 3-phosphatidyltransferase synthesizes phosphatidylglycerophosphate (PGP). Sixth, phosphatidylglycerophosphatase and protein-tyrosine phosphatase dephosphorylates PGP to form phosphatidylglycerol (PG). Last, cardiolipin synthase catalyzes the synthesis of cardiolipin by transferring a phosphatidyl group from a second CDP-diacylglycerol to PG. It requires a divalent metal cation cofactor.

Proteins
Glycerol-3-phosphate dehydrogenase [NAD(+)], cytoplasmic (Gpd1, P13707); Glycerol-3-phosphate dehydrogenase [NAD(+)], cytoplasmic (Gpd1, Q5DTS5); 1-Acyl-sn-glycerol-3-phosphate acyltransferase epsilon (Agpat5, Q9D1E8); 1-acyl-sn-glycerol-3-phosphate acyltransferase epsilon (Agpat5, Q8CGN6); Phosphatidate cytidylyltransferase 2 (Cds2, Q99L43); Phosphatidate cytidylyltransferase 2 (Cds2, Q6NSU1); CDP-diacylglycerol--glycerol-3-phosphate 3-phosphatidyltransferase, mitochondrial (Pgs1, Q8BHF7); CDP-diacylglycerol--glycerol-3-phosphate 3-phosphatidyltransferase, mitochondrial (Pgs1, Q8R4R7); Phosphatidylglycerophosphatase and protein-tyrosine phosphatase 1 (Ptpmt1, Q66GT5); Phosphatidylglycerophosphatase and protein-tyrosine phosphatase 1 (Ptpmt1, Q9D622); Glycerol-3-phosphate acyltransferase; Cardiolipin synthase

Genes in the diagram
Gpam, Crls1

Metabolites
CDP-DG(i-15:0/i-18:0); Coenzyme A; Cytidine monophosphate; Cytidine triphosphate; Dihydroxyacetone phosphate; Glycerol 3-phosphate; Hydrogen Ion; Isooctadecanoyl-CoA; Isopentadecanoyl-CoA; LysoPA(i-15:0/0:0); NAD; NADH; PG(16:0/16:0); Phosphate; Pyrophosphate; Water

Reactions among these elements
1. Dihydroxyacetone phosphate + NADH => Glycerol 3-phosphate + NAD; enzyme: Glycerol-3-phosphate dehydrogenase [NAD(+)], cytoplasmic (Gpd1)
2. Isopentadecanoyl-CoA + Glycerol 3-phosphate => Coenzyme A + LysoPA(i-15:0/0:0); enzyme: Glycerol-3-phosphate acyltransferase